Pathway: 2-Oxocarboxylic acid metabolism - Demequina sediminis
KEGG pathway dss01210
Organism: Demequina sediminis (Prokaryotes > Bacteria > Actinomycetota > Demequina)
Projected from a reference pathway through KEGG orthologs, so not all of it need apply to this organism.
Only part of this genome's gene assignments is listed here.
Class: Pathway map

2-Oxocarboxylic acids, also called 2-oxo acids and alpha-keto acids, are the most elementary set of metabolites that includes pyruvate (2-oxopropanoate), 2-oxobutanoate, oxaloacetate (2-oxosuccinate) and 2-oxoglutarate. This diagram illustrates the architecture of chain extension and modification reaction modules for 2-oxocarboxylic acids. The chain extension module RM001 is a tricarboxylic pathway where acetyl-CoA derived carbon is used to extend the chain length by one. The chain modification modules RM002 (including RM032) and RM033, together with a reductive amination step (RC00006 or RC00036), generate basic and branched-chain amino acids, respectively. The modification module RM030 is used in the biosynthesis of glucosinolates, a class of plant secondary metabolites, for conversion to oxime followed by addition of thio-glucose moiety. Furthermore, the chain extension from 2-oxoadipate to 2-oxosuberate is followed by coenzyme B biosynthesis in methonogenic archaea.

Valine/isoleucine biosynthesis, pyruvate => valine / 2-oxobutanoate => isoleucine (module M00019, complete in this genome)
1) Pyruvate => (S)-2-Acetolactate. (S)-2-Acetolactate + CO2 <=> 2 Pyruvate (R00226, EC 2.2.1.6). Catalysed by acetolactate synthase I/II/III large subunit: GCM25873_02060; acetolactate synthase I/III small subunit: ilvH (GCM25873_02070).
2) (S)-2-Acetolactate <=> 3-Hydroxy-3-methyl-2-oxobutanoic acid (R05071, EC 1.1.1.86). Catalysed by ketol-acid reductoisomerase: ilvC (GCM25873_02080).
3) 3-Hydroxy-3-methyl-2-oxobutanoic acid => (R)-2,3-Dihydroxy-3-methylbutanoate. (R)-2,3-Dihydroxy-3-methylbutanoate + NADP+ <=> 3-Hydroxy-3-methyl-2-oxobutanoic acid + NADPH + H+ (R04440, EC 1.1.1.86). Catalysed by ketol-acid reductoisomerase: ilvC.
Alternative to steps 2-3: (S)-2-Acetolactate => (R)-2,3-Dihydroxy-3-methylbutanoate. (R)-2,3-Dihydroxy-3-methylbutanoate + NADP+ <=> (S)-2-Acetolactate + NADPH + H+ (R04439, EC 1.1.1.86). Catalysed by ketol-acid reductoisomerase: ilvC.
4) (R)-2,3-Dihydroxy-3-methylbutanoate => 3-Methyl-2-oxobutanoic acid. (R)-2,3-Dihydroxy-3-methylbutanoate <=> 3-Methyl-2-oxobutanoic acid + H2O (R04441, EC 4.2.1.9). Catalysed by dihydroxy-acid dehydratase: ilvD (GCM25873_02020).
5) 3-Methyl-2-oxobutanoic acid <=> L-Valine. L-Valine + 2-Oxoglutarate <=> 3-Methyl-2-oxobutanoic acid + L-Glutamate (R01214, EC 2.6.1.42). Catalysed by branched-chain amino acid aminotransferase: ilvE_1 (GCM25873_02100).
6) New starting compound: 2-Oxobutanoate => (S)-2-Aceto-2-hydroxybutanoate. Pyruvate + 2-Oxobutanoate <=> (S)-2-Aceto-2-hydroxybutanoate + CO2 (R08648, EC 2.2.1.6). Catalysed by acetolactate synthase I/II/III large subunit: GCM25873_02060; acetolactate synthase I/III small subunit: ilvH.
7) (S)-2-Aceto-2-hydroxybutanoate <=> (R)-3-Hydroxy-3-methyl-2-oxopentanoate (R05069, EC 1.1.1.86). Catalysed by ketol-acid reductoisomerase: ilvC.
8) (R)-3-Hydroxy-3-methyl-2-oxopentanoate => (R)-2,3-Dihydroxy-3-methylpentanoate. (R)-2,3-Dihydroxy-3-methylpentanoate + NADP+ <=> (R)-3-Hydroxy-3-methyl-2-oxopentanoate + NADPH + H+ (R05068, EC 1.1.1.86). Catalysed by ketol-acid reductoisomerase: ilvC.
9) (R)-2,3-Dihydroxy-3-methylpentanoate => (S)-3-Methyl-2-oxopentanoic acid. (R)-2,3-Dihydroxy-3-methylpentanoate <=> (S)-3-Methyl-2-oxopentanoic acid + H2O (R05070, EC 4.2.1.9). Catalysed by dihydroxy-acid dehydratase: ilvD.
10) (S)-3-Methyl-2-oxopentanoic acid <=> L-Isoleucine. L-Isoleucine + 2-Oxoglutarate <=> (S)-3-Methyl-2-oxopentanoic acid + L-Glutamate (R02199, EC 2.6.1.42). Catalysed by branched-chain amino acid aminotransferase: ilvE_1.

Ornithine biosynthesis, glutamate => ornithine (module M00028, complete in this genome)
1) L-Glutamate => N-Acetyl-L-glutamate. Acetyl-CoA + L-Glutamate <=> CoA + N-Acetyl-L-glutamate (R00259, EC 2.3.1.1). Catalysed by glutamate N-acetyltransferase / amino-acid N-acetyltransferase: argJ (GCM25873_10660).
2) N-Acetyl-L-glutamate => N-Acetyl-L-glutamate 5-phosphate. ATP + N-Acetyl-L-glutamate <=> ADP + N-Acetyl-L-glutamate 5-phosphate (R02649, EC 2.7.2.8). Catalysed by acetylglutamate kinase: argB (GCM25873_10650).
3) N-Acetyl-L-glutamate 5-phosphate => N-Acetyl-L-glutamate 5-semialdehyde. N-Acetyl-L-glutamate 5-semialdehyde + Orthophosphate + NADP+ <=> N-Acetyl-L-glutamate 5-phosphate + NADPH + H+ (R03443, EC 1.2.1.38). Catalysed by N-acetyl-gamma-glutamyl-phosphate reductase: argC (GCM25873_10670).
4) N-Acetyl-L-glutamate 5-semialdehyde => N-Acetylornithine. N-Acetylornithine + 2-Oxoglutarate <=> N-Acetyl-L-glutamate 5-semialdehyde + L-Glutamate (R02283, EC 2.6.1.11). Catalysed by acetylornithine/N-succinyldiaminopimelate aminotransferase: argD_1 (GCM25873_10640).
5) N-Acetylornithine => L-Ornithine. N-Acetylornithine + L-Glutamate <=> L-Ornithine + N-Acetyl-L-glutamate (R02282, EC 2.3.1.35). Catalysed by glutamate N-acetyltransferase / amino-acid N-acetyltransferase: argJ.

Leucine biosynthesis, 2-oxoisovalerate => 2-oxoisocaproate (module M00432, complete in this genome)
1) 3-Methyl-2-oxobutanoic acid + Acetyl-CoA => alpha-Isopropylmalate. alpha-Isopropylmalate + CoA <=> Acetyl-CoA + 3-Methyl-2-oxobutanoic acid + H2O (R01213, EC 2.3.3.13). Catalysed by 2-isopropylmalate synthase: GCM25873_02610.
2) alpha-Isopropylmalate => (2R,3S)-3-Isopropylmalate. alpha-Isopropylmalate <=> 2-Isopropylmaleate + H2O (R03968, EC 4.2.1.33). Catalysed by 3-isopropylmalate/(R)-2-methylmalate dehydratase large subunit: leuC (GCM25873_02920); 3-isopropylmalate/(R)-2-methylmalate dehydratase small subunit: leuD (GCM25873_02930). Then: (2R,3S)-3-Isopropylmalate <=> 2-Isopropylmaleate + H2O (R04001, EC 4.2.1.33). Catalysed by 3-isopropylmalate/(R)-2-methylmalate dehydratase large subunit: leuC; 3-isopropylmalate/(R)-2-methylmalate dehydratase small subunit: leuD.
3) (2R,3S)-3-Isopropylmalate => 4-Methyl-2-oxopentanoate. (2R,3S)-3-Isopropylmalate + NAD+ <=> (2S)-2-Isopropyl-3-oxosuccinate + NADH + H+ (R04426, EC 1.1.1.85). Catalysed by 3-isopropylmalate dehydrogenase: leuB (GCM25873_02090). Then: 4-Methyl-2-oxopentanoate + CO2 <=> (2S)-2-Isopropyl-3-oxosuccinate (R01652). Non-enzymatic.

Citrate cycle, first carbon oxidation, oxaloacetate => 2-oxoglutarate (module M00010, partly present)
1) Oxaloacetate + Acetyl-CoA => Citrate. Reaction R00351.
2) Citrate => Isocitrate. Citrate <=> cis-Aconitate + H2O (R01325, EC 4.2.1.3). Catalysed by aconitate hydratase A / 2-methylisocitrate dehydratase: acnA (GCM25873_06790). Then: Isocitrate <=> cis-Aconitate + H2O (R01900, EC 4.2.1.3). Catalysed by aconitate hydratase A / 2-methylisocitrate dehydratase: acnA. Alternatively: Citrate <=> Isocitrate (R01324, EC 4.2.1.3). Catalysed by aconitate hydratase A / 2-methylisocitrate dehydratase: acnA.
3) Isocitrate => 2-Oxoglutarate. Isocitrate + NADP+ <=> Oxalosuccinate + NADPH + H+ (R01899, EC 1.1.1.42). Catalysed by isocitrate dehydrogenase: icd (GCM25873_27330). Then: Oxalosuccinate <=> 2-Oxoglutarate + CO2 (R00268, EC 1.1.1.42). Catalysed by isocitrate dehydrogenase: icd. Alternatively: Isocitrate + NADP+ <=> 2-Oxoglutarate + CO2 + NADPH + H+ (R00267, EC 1.1.1.42). Catalysed by isocitrate dehydrogenase: icd.

Isoleucine biosynthesis, pyruvate => 2-oxobutanoate (module M00535, partly present)
1) Pyruvate => (R)-2-Methylmalate. Reaction R07399.
2) (R)-2-Methylmalate => 2-Methylmaleate. (R)-2-Methylmalate <=> 2-Methylmaleate + H2O (R03896, EC 4.2.1.35). Catalysed by 3-isopropylmalate/(R)-2-methylmalate dehydratase large subunit: leuC; 3-isopropylmalate/(R)-2-methylmalate dehydratase small subunit: leuD.
3) 2-Methylmaleate => D-erythro-3-Methylmalate. 2-Methylmaleate + H2O <=> D-erythro-3-Methylmalate (R03898, EC 4.2.1.35). Catalysed by 3-isopropylmalate/(R)-2-methylmalate dehydratase large subunit: leuC; 3-isopropylmalate/(R)-2-methylmalate dehydratase small subunit: leuD.
4) D-erythro-3-Methylmalate => 2-Oxobutanoate. 2-Oxobutanoate + CO2 + NADH + H+ <=> D-erythro-3-Methylmalate + NAD+ (R00994, EC 1.1.1.85). Catalysed by 3-isopropylmalate dehydrogenase: leuB.

Further reactions
4-Phospho-L-aspartate => L-Aspartate 4-semialdehyde. L-Aspartate 4-semialdehyde + Orthophosphate + NADP+ <=> 4-Phospho-L-aspartate + NADPH + H+ (R02291, EC 1.2.1.11). Catalysed by aspartate-semialdehyde dehydrogenase: asd (GCM25873_23720).
Links 2-Oxoglutarate + L-Phenylalanine and L-Glutamate + Phenylpyruvate. L-Phenylalanine + 2-Oxoglutarate <=> Phenylpyruvate + L-Glutamate (R00694, EC 2.6.1.1). Catalysed by aspartate aminotransferase: GCM25873_26050.
Links 2-Oxoglutarate + L-Tyrosine and L-Glutamate + 3-(4-Hydroxyphenyl)pyruvate. L-Tyrosine + 2-Oxoglutarate <=> 3-(4-Hydroxyphenyl)pyruvate + L-Glutamate (R00734, EC 2.6.1.1). Catalysed by aspartate aminotransferase: GCM25873_26050.
2-Oxoglutarate => Succinyl-CoA. 2-Oxoglutarate + CoA + NAD+ <=> Succinyl-CoA + CO2 + NADH + H+ (R08549, EC 1.2.1.105). Catalysed by dihydrolipoyl dehydrogenase: pdhD (GCM25873_05910).
2-Oxoadipate => Glutaryl-CoA. 2-Oxoadipate + CoA + NAD+ <=> Glutaryl-CoA + CO2 + NADH + H+ (R01933, EC 1.2.1.-). Catalysed by dihydrolipoyl dehydrogenase: pdhD.
2-Oxoadipate <=> L-2-Aminoadipate. L-2-Aminoadipate + 2-Oxoglutarate <=> 2-Oxoadipate + L-Glutamate (R01939, EC 2.6.1.39). Catalysed by 2-aminoadipate transaminase: avtA (GCM25873_22060).
Pyruvate => Acetyl-CoA. Pyruvate + CoA + NAD+ <=> Acetyl-CoA + CO2 + NADH + H+ (R00209, EC 1.2.1.104). Catalysed by pyruvate dehydrogenase E1 component: GCM25873_05220; dihydrolipoyl dehydrogenase: pdhD.
3-Methyl-2-oxobutanoic acid => 2-Methylpropanoyl-CoA. 3-Methyl-2-oxobutanoic acid + CoA + NAD+ <=> 2-Methylpropanoyl-CoA + CO2 + NADH + H+ (R01210, EC 1.2.1.25). Catalysed by 2-oxoisovalerate dehydrogenase E1 component subunit beta: GCM25873_22580; dihydrolipoyl dehydrogenase: pdhD.
2-Oxobutanoate <=> (S)-2-Aminobutanoate. (S)-2-Aminobutanoate + 2-Oxoglutarate <=> 2-Oxobutanoate + L-Glutamate (R10991, EC 2.6.1.42). Catalysed by branched-chain amino acid aminotransferase: ilvE_1.
(S)-3-Methyl-2-oxopentanoic acid => (S)-2-Methylbutanoyl-CoA. (S)-3-Methyl-2-oxopentanoic acid + CoA + NAD+ <=> (S)-2-Methylbutanoyl-CoA + CO2 + NADH + H+ (R03171, EC 1.2.1.25). Catalysed by 2-oxoisovalerate dehydrogenase E1 component subunit beta: GCM25873_22580; dihydrolipoyl dehydrogenase: pdhD.
Oxaloacetate <=> L-Aspartate. L-Aspartate + 2-Oxoglutarate <=> Oxaloacetate + L-Glutamate (R00355, EC 2.6.1.1). Catalysed by aspartate aminotransferase: GCM25873_26050.
alpha-Isopropylmalate => (2R,3S)-3-Isopropylmalate. (2R,3S)-3-Isopropylmalate <=> alpha-Isopropylmalate (R10170, EC 4.2.1.33). Catalysed by 3-isopropylmalate/(R)-2-methylmalate dehydratase large subunit: leuC; 3-isopropylmalate/(R)-2-methylmalate dehydratase small subunit: leuD.
(2R,3S)-3-Isopropylmalate => 4-Methyl-2-oxopentanoate. (2R,3S)-3-Isopropylmalate + NAD+ <=> 4-Methyl-2-oxopentanoate + CO2 + NADH + H+ (R10052, EC 1.1.1.85). Catalysed by 3-isopropylmalate dehydrogenase: leuB.
4-Methyl-2-oxopentanoate <=> L-Leucine. L-Leucine + 2-Oxoglutarate <=> 4-Methyl-2-oxopentanoate + L-Glutamate (R01090, EC 2.6.1.42). Catalysed by branched-chain amino acid aminotransferase: ilvE_1.
4-Methyl-2-oxopentanoate => 3-Methylbutanoyl-CoA. 4-Methyl-2-oxopentanoate + CoA + NAD+ <=> 3-Methylbutanoyl-CoA + CO2 + NADH + H+ (R01651, EC 1.2.1.25). Catalysed by 2-oxoisovalerate dehydrogenase E1 component subunit beta: GCM25873_22580; dihydrolipoyl dehydrogenase: pdhD.
L-Alanine <=> Pyruvate. L-Alanine + Glyoxylate <=> Pyruvate + Glycine (R00369, EC 2.6.1.-). Catalysed by 2-aminoadipate transaminase: avtA.
2-(2'-Methylthio)ethylmalic acid <=> 3-(2'-Methylthio)ethylmalic acid (R08620, EC 4.2.1.170). Catalysed by 3-isopropylmalate/(R)-2-methylmalate dehydratase large subunit: leuC.
Links 2-Oxo-5-methylthiopentanoic acid and Homomethionine. 2-Oxo-5-methylthiopentanoic acid + L-Amino acid <=> Homomethionine + 2-Oxo acid (R08622, EC 2.6.1.-). Catalysed by branched-chain amino acid aminotransferase: ilvE_1.
2-(3'-Methylthio)propylmalic acid <=> 3-(3'-Methylthio)propylmalic acid (R08624, EC 4.2.1.170). Catalysed by 3-isopropylmalate/(R)-2-methylmalate dehydratase large subunit: leuC.
Links 2-Oxo-6-methylthiohexanoic acid and Dihomomethionine. 2-Oxo-6-methylthiohexanoic acid + L-Amino acid <=> Dihomomethionine + 2-Oxo acid (R08626, EC 2.6.1.-). Catalysed by branched-chain amino acid aminotransferase: ilvE_1.
2-(4'-Methylthio)butylmalic acid <=> 3-(4'-Methylthio)butylmalic acid (R08628, EC 4.2.1.170). Catalysed by 3-isopropylmalate/(R)-2-methylmalate dehydratase large subunit: leuC.
2-(5'-Methylthio)pentylmalic acid <=> 3-(5'-Methylthio)pentylmalic acid (R08634, EC 4.2.1.170). Catalysed by 3-isopropylmalate/(R)-2-methylmalate dehydratase large subunit: leuC.
2-(6'-Methylthio)hexylmalic acid <=> 3-(6'-Methylthio)hexylmalic acid (R08641, EC 4.2.1.170). Catalysed by 3-isopropylmalate/(R)-2-methylmalate dehydratase large subunit: leuC.
2-(7'-Methylthio)heptylmalic acid <=> 3-(7'-Methylthio)heptylmalic acid (R08645, EC 4.2.1.170). Catalysed by 3-isopropylmalate/(R)-2-methylmalate dehydratase large subunit: leuC.

Modules complete in this genome
Valine/isoleucine biosynthesis, pyruvate => valine / 2-oxobutanoate => isoleucine (M00019)
Ornithine biosynthesis, glutamate => ornithine (M00028)
Citrate cycle, second carbon oxidation, 2-oxoglutarate => oxaloacetate (M00011)
Leucine biosynthesis, 2-oxoisovalerate => 2-oxoisocaproate (M00432)

Related pathways
Citrate cycle (TCA cycle); Arginine biosynthesis; Alanine, aspartate and glutamate metabolism; Glycine, serine and threonine metabolism; Cysteine and methionine metabolism; Valine, leucine and isoleucine biosynthesis; Lysine biosynthesis; Lysine degradation; Pyruvate metabolism; Propanoate metabolism; Methane metabolism
